Reactions with no subsystem in Saccharomyces cerevisiae S288C (part 2 of 10)
Subsystem of The Consensus Genome-Scale Metabolic Model of Yeast (kaistsystemsbiology/MEResource), a genome-scale metabolic model of Saccharomyces cerevisiae S288C. It holds 1405 reactions and 217 genes.

167. palmitoyl-CoA desaturase (n-C16:0CoA -> n-C16:1CoA), ER membrane, EC 1.14.19.1
   H+ + palmitoyl-CoA + oxygen + NADH → 2 H2O + palmitoleoyl-CoA(4-) + NAD  (endoplasmic reticulum membrane)
   Genes: OLE1
   Evidence: PMID 22345606

168. acyl-CoA:sterol acyltransferase (palmitoleoyl-CoA:episterol), ER membrane, EC 2.3.1.26
   palmitoleoyl-CoA(4-) + episterol ⇌ CoA + episteryl palmitoleate  (endoplasmic reticulum membrane)
   Genes: ARE1
   Evidence: PMID 10672016

169. acyl-CoA:sterol acyltransferase (palmitoleoyl-CoA:ergosterol), ER membrane, EC 2.3.1.26
   palmitoleoyl-CoA(4-) + ergosterol ⇌ CoA + ergosteryl palmitoleate  (endoplasmic reticulum membrane)
   Genes: ARE1 or ARE2
   Evidence: PMID 10672016

170. acyl-CoA:sterol acyltransferase (palmitoleoyl-CoA:fecosterol), ER membrane, EC 2.3.1.26
   palmitoleoyl-CoA(4-) + fecosterol ⇌ CoA + fecosteryl palmitoleate  (endoplasmic reticulum membrane)
   Genes: ARE1
   Evidence: PMID 10672016

171. acyl-CoA:sterol acyltransferase (palmitoleoyl-CoA:lanosterol), ER membrane, EC 2.3.1.26
   palmitoleoyl-CoA(4-) + lanosterol ⇌ CoA + lanosteryl palmitoleate  (endoplasmic reticulum membrane)
   Genes: ARE1
   Evidence: PMID 10672016

172. acyl-CoA:sterol acyltransferase (palmitoleoyl-CoA:zymosterol), ER membrane, EC 2.3.1.26
   palmitoleoyl-CoA(4-) + zymosterol ⇌ CoA + zymosteryl palmitoleate  (endoplasmic reticulum membrane)
   Genes: ARE1
   Evidence: PMID 10672016

173. fatty-acid--CoA ligase (hexadecenoate), ER membrane, EC 6.2.1.3
   CoA + ATP + palmitoleate ⇌ palmitoleoyl-CoA(4-) + AMP + diphosphate  (endoplasmic reticulum membrane)
   Genes: FAA4 or FAA1
   Evidence: PMID 22345606
   MetaNetX MNXR126667

174. glycerol-3-phosphate acyltransferase (16:1), ER membrane, EC 2.3.1.15, 2.3.1.42
   2 H+ + palmitoleoyl-CoA(4-) + glycerol 3-phosphate → CoA + 1-acyl-sn-glycerol 3-phosphate (16:1)  (endoplasmic reticulum membrane)
   Genes: SCT1 or GPT2
   Evidence: PMID 22345606

175. 1-acyl-sn-glycerol-3-phosphate acyltransferase (1-16:1, 2-16:1), ER membrane, EC 2.3.1.23, 2.3.1.51
   palmitoleoyl-CoA(4-) + 1-acyl-sn-glycerol 3-phosphate (16:1) → CoA + phosphatidate (1-16:1, 2-16:1)  (endoplasmic reticulum membrane)
   Genes: ALE1
   Evidence: PMID 22345606

176. PA phosphatase (1-16:1, 2-16:1), ER membrane, EC 3.1.3.4
   H2O + phosphatidate (1-16:1, 2-16:1) → 2 H+ + phosphate + diglyceride (1-16:1, 2-16:1)  (endoplasmic reticulum membrane)
   Genes: PAH1
   Evidence: PMID 22345606

177. diacylglycerol acyltransferase (1-16:1, 2-16:1, 3-16:0), ER membrane, EC 2.3.1.20, 2.3.1.22, 2.3.1.26
   palmitoyl-CoA + diglyceride (1-16:1, 2-16:1) → CoA + triglyceride (1-16:1, 2-16:1, 3-16:0)  (endoplasmic reticulum membrane)
   Genes: ARE1 or ARE2 or DGA1
   Evidence: PMID 22345606

178. diacylglycerol acyltransferase (1-16:1, 2-16:1, 3-16:1), ER membrane, EC 2.3.1.20, 2.3.1.22, 2.3.1.26
   palmitoleoyl-CoA(4-) + diglyceride (1-16:1, 2-16:1) → CoA + triglyceride (1-16:1, 2-16:1, 3-16:1)  (endoplasmic reticulum membrane)
   Genes: ARE1 or ARE2 or DGA1
   Evidence: PMID 22345606

179. PE (1-16:0, 2-16:1) diacylglycerol (1-16:1, 2-16:1) acyltransferase, ER membrane, EC 2.3.1.158
   diglyceride (1-16:1, 2-16:1) + phosphatidylethanolamine (1-16:0, 2-16:1) ⇌ triglyceride (1-16:1, 2-16:1, 3-16:1) + 1-acylglycerophosphoethanolamine (16:0)  (endoplasmic reticulum membrane)
   Genes: LRO1
   Evidence: PMID 22345606

180. PE (1-16:0, 2-16:1) diacylglycerol (1-16:0, 2-16:1) acyltransferase, ER membrane, EC 2.3.1.158
   diglyceride (1-16:0, 2-16:1) + phosphatidylethanolamine (1-16:0, 2-16:1) ⇌ triglyceride (1-16:0, 2-16:1, 3-16:1) + 1-acylglycerophosphoethanolamine (16:0)  (endoplasmic reticulum membrane)
   Genes: LRO1
   Evidence: PMID 22345606

181. PE (1-16:0, 2-18:1) diacylglycerol (1-16:0, 2-16:1) acyltransferase, ER membrane, EC 2.3.1.158
   diglyceride (1-16:0, 2-16:1) + phosphatidylethanolamine (1-16:0, 2-18:1) ⇌ triglyceride (1-16:0, 2-16:1, 3-18:1) + 1-acylglycerophosphoethanolamine (16:0)  (endoplasmic reticulum membrane)
   Genes: LRO1
   Evidence: PMID 22345606

182. PE (1-16:0, 2-18:1) diacylglycerol (1-16:1, 2-16:1) acyltransferase, ER membrane, EC 2.3.1.158
   diglyceride (1-16:1, 2-16:1) + phosphatidylethanolamine (1-16:0, 2-18:1) ⇌ triglyceride (1-16:1, 2-16:1, 3-18:1) + 1-acylglycerophosphoethanolamine (16:0)  (endoplasmic reticulum membrane)
   Genes: LRO1
   Evidence: PMID 22345606

183. PE (1-16:0, 2-16:1) diacylglycerol (1-18:0, 2-16:1) acyltransferase, ER membrane, EC 2.3.1.158
   diglyceride (1-18:0, 2-16:1) + phosphatidylethanolamine (1-16:0, 2-16:1) ⇌ triglyceride (1-18:0, 2-16:1, 3-16:1) + 1-acylglycerophosphoethanolamine (16:0)  (endoplasmic reticulum membrane)
   Genes: LRO1
   Evidence: PMID 22345606

184. PE (1-16:0, 2-18:1) diacylglycerol (1-18:0, 2-16:1) acyltransferase, ER membrane, EC 2.3.1.158
   diglyceride (1-18:0, 2-16:1) + phosphatidylethanolamine (1-16:0, 2-18:1) ⇌ triglyceride (1-18:0, 2-16:1, 3-18:1) + 1-acylglycerophosphoethanolamine (16:0)  (endoplasmic reticulum membrane)
   Genes: LRO1
   Evidence: PMID 22345606

185. PE (1-16:0, 2-16:1) diacylglycerol (1-18:1, 2-16:1) acyltransferase, ER membrane, EC 2.3.1.158
   diglyceride (1-18:1, 2-16:1) + phosphatidylethanolamine (1-16:0, 2-16:1) ⇌ triglyceride (1-18:1, 2-16:1, 3-16:1) + 1-acylglycerophosphoethanolamine (16:0)  (endoplasmic reticulum membrane)
   Genes: LRO1
   Evidence: PMID 22345606

186. PE (1-16:0, 2-18:1) diacylglycerol (1-18:1, 2-16:1) acyltransferase, ER membrane, EC 2.3.1.158
   diglyceride (1-18:1, 2-16:1) + phosphatidylethanolamine (1-16:0, 2-18:1) ⇌ triglyceride (1-18:1, 2-16:1, 3-18:1) + 1-acylglycerophosphoethanolamine (16:0)  (endoplasmic reticulum membrane)
   Genes: LRO1
   Evidence: PMID 22345606

187. PE (1-16:0, 2-16:1) diacylglycerol (1-16:0, 2-18:1) acyltransferase, ER membrane, EC 2.3.1.158
   diglyceride (1-16:0, 2-18:1) + phosphatidylethanolamine (1-16:0, 2-16:1) ⇌ triglyceride (1-16:0, 2-18:1, 3-16:1) + 1-acylglycerophosphoethanolamine (16:0)  (endoplasmic reticulum membrane)
   Genes: LRO1
   Evidence: PMID 22345606

188. PE (1-16:0, 2-18:1) diacylglycerol (1-16:0, 2-18:1) acyltransferase, ER membrane, EC 2.3.1.158
   diglyceride (1-16:0, 2-18:1) + phosphatidylethanolamine (1-16:0, 2-18:1) ⇌ triglyceride (1-16:0, 2-18:1, 3-18:1) + 1-acylglycerophosphoethanolamine (16:0)  (endoplasmic reticulum membrane)
   Genes: LRO1
   Evidence: PMID 22345606

189. PE (1-16:0, 2-16:1) diacylglycerol (1-16:1, 2-18:1) acyltransferase, ER membrane, EC 2.3.1.158
   diglyceride (1-16:1, 2-18:1) + phosphatidylethanolamine (1-16:0, 2-16:1) ⇌ triglyceride (1-16:1, 2-18:1, 3-16:1) + 1-acylglycerophosphoethanolamine (16:0)  (endoplasmic reticulum membrane)
   Genes: LRO1
   Evidence: PMID 22345606

190. PE (1-16:0, 2-18:1) diacylglycerol (1-16:1, 2-18:1) acyltransferase, ER membrane, EC 2.3.1.158
   diglyceride (1-16:1, 2-18:1) + phosphatidylethanolamine (1-16:0, 2-18:1) ⇌ triglyceride (1-16:1, 2-18:1, 3-18:1) + 1-acylglycerophosphoethanolamine (16:0)  (endoplasmic reticulum membrane)
   Genes: LRO1
   Evidence: PMID 22345606

191. PE (1-16:0, 2-16:1) diacylglycerol (1-18:0, 2-18:1) acyltransferase, ER membrane, EC 2.3.1.158
   diglyceride (1-18:0, 2-18:1) + phosphatidylethanolamine (1-16:0, 2-16:1) ⇌ triglyceride (1-18:0, 2-18:1, 3-16:1) + 1-acylglycerophosphoethanolamine (16:0)  (endoplasmic reticulum membrane)
   Genes: LRO1
   Evidence: PMID 22345606

192. PE (1-16:0, 2-18:1) diacylglycerol (1-18:0, 2-18:1) acyltransferase, ER membrane, EC 2.3.1.158
   diglyceride (1-18:0, 2-18:1) + phosphatidylethanolamine (1-16:0, 2-18:1) ⇌ triglyceride (1-18:0, 2-18:1, 3-18:1) + 1-acylglycerophosphoethanolamine (16:0)  (endoplasmic reticulum membrane)
   Genes: LRO1
   Evidence: PMID 22345606

193. PE (1-16:0, 2-16:1) diacylglycerol (1-18:1, 2-18:1) acyltransferase, ER membrane, EC 2.3.1.158
   diglyceride (1-18:1, 2-18:1) + phosphatidylethanolamine (1-16:0, 2-16:1) ⇌ triglyceride (1-18:1, 2-18:1, 3-16:1) + 1-acylglycerophosphoethanolamine (16:0)  (endoplasmic reticulum membrane)
   Genes: LRO1
   Evidence: PMID 22345606

194. PE (1-16:0, 2-18:1) diacylglycerol (1-18:1, 2-18:1) acyltransferase, ER membrane, EC 2.3.1.158
   diglyceride (1-18:1, 2-18:1) + phosphatidylethanolamine (1-16:0, 2-18:1) ⇌ triglyceride (1-18:1, 2-18:1, 3-18:1) + 1-acylglycerophosphoethanolamine (16:0)  (endoplasmic reticulum membrane)
   Genes: LRO1
   Evidence: PMID 22345606

195. PE (1-16:1, 2-18:1) diacylglycerol (1-18:1, 2-18:1) acyltransferase, ER membrane, EC 2.3.1.158
   diglyceride (1-18:1, 2-18:1) + phosphatidylethanolamine (1-16:1, 2-18:1) ⇌ triglyceride (1-18:1, 2-18:1, 3-18:1) + 1-acylglycerophosphoethanolamine (16:1)  (endoplasmic reticulum membrane)
   Genes: LRO1
   Evidence: PMID 22345606

196. PE (1-16:1, 2-16:1) diacylglycerol (1-16:0, 2-16:1) acyltransferase, ER membrane, EC 2.3.1.158
   diglyceride (1-16:0, 2-16:1) + phosphatidylethanolamine (1-16:1, 2-16:1) ⇌ triglyceride (1-16:0, 2-16:1, 3-16:1) + 1-acylglycerophosphoethanolamine (16:1)  (endoplasmic reticulum membrane)
   Genes: LRO1
   Evidence: PMID 22345606

197. PE (1-16:1, 2-18:1) diacylglycerol (1-16:0, 2-16:1) acyltransferase, ER membrane, EC 2.3.1.158
   diglyceride (1-16:0, 2-16:1) + phosphatidylethanolamine (1-16:1, 2-18:1) ⇌ triglyceride (1-16:0, 2-16:1, 3-18:1) + 1-acylglycerophosphoethanolamine (16:1)  (endoplasmic reticulum membrane)
   Genes: LRO1
   Evidence: PMID 22345606

198. PE (1-16:1, 2-16:1) diacylglycerol (1-16:1, 2-16:1) acyltransferase, ER membrane, EC 2.3.1.158
   diglyceride (1-16:1, 2-16:1) + phosphatidylethanolamine (1-16:1, 2-16:1) ⇌ triglyceride (1-16:1, 2-16:1, 3-16:1) + 1-acylglycerophosphoethanolamine (16:1)  (endoplasmic reticulum membrane)
   Genes: LRO1
   Evidence: PMID 22345606

199. PE (1-16:1, 2-18:1) diacylglycerol (1-16:1, 2-16:1) acyltransferase, ER membrane, EC 2.3.1.158
   diglyceride (1-16:1, 2-16:1) + phosphatidylethanolamine (1-16:1, 2-18:1) ⇌ triglyceride (1-16:1, 2-16:1, 3-18:1) + 1-acylglycerophosphoethanolamine (16:1)  (endoplasmic reticulum membrane)
   Genes: LRO1
   Evidence: PMID 22345606

200. PE (1-16:1, 2-16:1) diacylglycerol (1-18:0, 2-16:1) acyltransferase, ER membrane, EC 2.3.1.158
   diglyceride (1-18:0, 2-16:1) + phosphatidylethanolamine (1-16:1, 2-16:1) ⇌ triglyceride (1-18:0, 2-16:1, 3-16:1) + 1-acylglycerophosphoethanolamine (16:1)  (endoplasmic reticulum membrane)
   Genes: LRO1
   Evidence: PMID 22345606

201. PE (1-16:1, 2-18:1) diacylglycerol (1-18:0, 2-16:1) acyltransferase, ER membrane, EC 2.3.1.158
   diglyceride (1-18:0, 2-16:1) + phosphatidylethanolamine (1-16:1, 2-18:1) ⇌ triglyceride (1-18:0, 2-16:1, 3-18:1) + 1-acylglycerophosphoethanolamine (16:1)  (endoplasmic reticulum membrane)
   Genes: LRO1
   Evidence: PMID 22345606

202. PE (1-16:1, 2-16:1) diacylglycerol (1-18:1, 2-16:1) acyltransferase, ER membrane, EC 2.3.1.158
   diglyceride (1-18:1, 2-16:1) + phosphatidylethanolamine (1-16:1, 2-16:1) ⇌ triglyceride (1-18:1, 2-16:1, 3-16:1) + 1-acylglycerophosphoethanolamine (16:1)  (endoplasmic reticulum membrane)
   Genes: LRO1
   Evidence: PMID 22345606

203. PE (1-16:1, 2-18:1) diacylglycerol (1-18:1, 2-16:1) acyltransferase, ER membrane, EC 2.3.1.158
   diglyceride (1-18:1, 2-16:1) + phosphatidylethanolamine (1-16:1, 2-18:1) ⇌ triglyceride (1-18:1, 2-16:1, 3-18:1) + 1-acylglycerophosphoethanolamine (16:1)  (endoplasmic reticulum membrane)
   Genes: LRO1
   Evidence: PMID 22345606

204. PE (1-16:1, 2-16:1) diacylglycerol (1-16:0, 2-18:1) acyltransferase, ER membrane, EC 2.3.1.158
   diglyceride (1-16:0, 2-18:1) + phosphatidylethanolamine (1-16:1, 2-16:1) ⇌ triglyceride (1-16:0, 2-18:1, 3-16:1) + 1-acylglycerophosphoethanolamine (16:1)  (endoplasmic reticulum membrane)
   Genes: LRO1
   Evidence: PMID 22345606

205. PE (1-16:1, 2-18:1) diacylglycerol (1-16:0, 2-18:1) acyltransferase, ER membrane, EC 2.3.1.158
   diglyceride (1-16:0, 2-18:1) + phosphatidylethanolamine (1-16:1, 2-18:1) ⇌ triglyceride (1-16:0, 2-18:1, 3-18:1) + 1-acylglycerophosphoethanolamine (16:1)  (endoplasmic reticulum membrane)
   Genes: LRO1
   Evidence: PMID 22345606

206. PE (1-16:1, 2-16:1) diacylglycerol (1-16:1, 2-18:1) acyltransferase, ER membrane, EC 2.3.1.158
   diglyceride (1-16:1, 2-18:1) + phosphatidylethanolamine (1-16:1, 2-16:1) ⇌ triglyceride (1-16:1, 2-18:1, 3-16:1) + 1-acylglycerophosphoethanolamine (16:1)  (endoplasmic reticulum membrane)
   Genes: LRO1
   Evidence: PMID 22345606

207. PE (1-16:1, 2-18:1) diacylglycerol (1-16:1, 2-18:1) acyltransferase, ER membrane, EC 2.3.1.158
   diglyceride (1-16:1, 2-18:1) + phosphatidylethanolamine (1-16:1, 2-18:1) ⇌ triglyceride (1-16:1, 2-18:1, 3-18:1) + 1-acylglycerophosphoethanolamine (16:1)  (endoplasmic reticulum membrane)
   Genes: LRO1
   Evidence: PMID 22345606

208. PE (1-16:1, 2-16:1) diacylglycerol (1-18:0, 2-18:1) acyltransferase, ER membrane, EC 2.3.1.158
   diglyceride (1-18:0, 2-18:1) + phosphatidylethanolamine (1-16:1, 2-16:1) ⇌ triglyceride (1-18:0, 2-18:1, 3-16:1) + 1-acylglycerophosphoethanolamine (16:1)  (endoplasmic reticulum membrane)
   Genes: LRO1
   Evidence: PMID 22345606

209. PE (1-16:1, 2-18:1) diacylglycerol (1-18:0, 2-18:1) acyltransferase, ER membrane, EC 2.3.1.158
   diglyceride (1-18:0, 2-18:1) + phosphatidylethanolamine (1-16:1, 2-18:1) ⇌ triglyceride (1-18:0, 2-18:1, 3-18:1) + 1-acylglycerophosphoethanolamine (16:1)  (endoplasmic reticulum membrane)
   Genes: LRO1
   Evidence: PMID 22345606

210. PE (1-16:1, 2-16:1) diacylglycerol (1-18:1, 2-18:1) acyltransferase, ER membrane, EC 2.3.1.158
   diglyceride (1-18:1, 2-18:1) + phosphatidylethanolamine (1-16:1, 2-16:1) ⇌ triglyceride (1-18:1, 2-18:1, 3-16:1) + 1-acylglycerophosphoethanolamine (16:1)  (endoplasmic reticulum membrane)
   Genes: LRO1
   Evidence: PMID 22345606

211. PE (1-18:0, 2-16:1) diacylglycerol (1-18:1, 2-18:1) acyltransferase, ER membrane, EC 2.3.1.158
   diglyceride (1-18:1, 2-18:1) + phosphatidylethanolamine (1-18:0, 2-16:1) ⇌ triglyceride (1-18:1, 2-18:1, 3-16:1) + 1-acylglycerophosphoethanolamine (18:0)  (endoplasmic reticulum membrane)
   Genes: LRO1
   Evidence: PMID 22345606

212. PE (1-18:0, 2-16:1) diacylglycerol (1-16:0, 2-16:1) acyltransferase, ER membrane, EC 2.3.1.158
   diglyceride (1-16:0, 2-16:1) + phosphatidylethanolamine (1-18:0, 2-16:1) ⇌ triglyceride (1-16:0, 2-16:1, 3-16:1) + 1-acylglycerophosphoethanolamine (18:0)  (endoplasmic reticulum membrane)
   Genes: LRO1
   Evidence: PMID 22345606

213. PE (1-18:0, 2-18:1) diacylglycerol (1-16:0, 2-16:1) acyltransferase, ER membrane, EC 2.3.1.158
   diglyceride (1-16:0, 2-16:1) + phosphatidylethanolamine (1-18:0, 2-18:1) ⇌ triglyceride (1-16:0, 2-16:1, 3-18:1) + 1-acylglycerophosphoethanolamine (18:0)  (endoplasmic reticulum membrane)
   Genes: LRO1
   Evidence: PMID 22345606

214. PE (1-18:0, 2-16:1) diacylglycerol (1-16:1, 2-16:1) acyltransferase, ER membrane, EC 2.3.1.158
   diglyceride (1-16:1, 2-16:1) + phosphatidylethanolamine (1-18:0, 2-16:1) ⇌ triglyceride (1-16:1, 2-16:1, 3-16:1) + 1-acylglycerophosphoethanolamine (18:0)  (endoplasmic reticulum membrane)
   Genes: LRO1
   Evidence: PMID 22345606

215. PE (1-18:0, 2-18:1) diacylglycerol (1-16:1, 2-16:1) acyltransferase, ER membrane, EC 2.3.1.158
   diglyceride (1-16:1, 2-16:1) + phosphatidylethanolamine (1-18:0, 2-18:1) ⇌ triglyceride (1-16:1, 2-16:1, 3-18:1) + 1-acylglycerophosphoethanolamine (18:0)  (endoplasmic reticulum membrane)
   Genes: LRO1
   Evidence: PMID 22345606

216. PE (1-18:0, 2-16:1) diacylglycerol (1-18:0, 2-16:1) acyltransferase, ER membrane, EC 2.3.1.158
   diglyceride (1-18:0, 2-16:1) + phosphatidylethanolamine (1-18:0, 2-16:1) ⇌ triglyceride (1-18:0, 2-16:1, 3-16:1) + 1-acylglycerophosphoethanolamine (18:0)  (endoplasmic reticulum membrane)
   Genes: LRO1
   Evidence: PMID 22345606

217. PE (1-18:0, 2-18:1) diacylglycerol (1-18:0, 2-16:1) acyltransferase, ER membrane, EC 2.3.1.158
   diglyceride (1-18:0, 2-16:1) + phosphatidylethanolamine (1-18:0, 2-18:1) ⇌ triglyceride (1-18:0, 2-16:1, 3-18:1) + 1-acylglycerophosphoethanolamine (18:0)  (endoplasmic reticulum membrane)
   Genes: LRO1
   Evidence: PMID 22345606

218. PE (1-18:0, 2-16:1) diacylglycerol (1-18:1, 2-16:1) acyltransferase, ER membrane, EC 2.3.1.158
   diglyceride (1-18:1, 2-16:1) + phosphatidylethanolamine (1-18:0, 2-16:1) ⇌ triglyceride (1-18:1, 2-16:1, 3-16:1) + 1-acylglycerophosphoethanolamine (18:0)  (endoplasmic reticulum membrane)
   Genes: LRO1
   Evidence: PMID 22345606

219. PE (1-18:0, 2-18:1) diacylglycerol (1-18:1, 2-16:1) acyltransferase, ER membrane, EC 2.3.1.158
   diglyceride (1-18:1, 2-16:1) + phosphatidylethanolamine (1-18:0, 2-18:1) ⇌ triglyceride (1-18:1, 2-16:1, 3-18:1) + 1-acylglycerophosphoethanolamine (18:0)  (endoplasmic reticulum membrane)
   Genes: LRO1
   Evidence: PMID 22345606

220. PE (1-18:0, 2-16:1) diacylglycerol (1-16:0, 2-18:1) acyltransferase, ER membrane, EC 2.3.1.158
   diglyceride (1-16:0, 2-18:1) + phosphatidylethanolamine (1-18:0, 2-16:1) ⇌ triglyceride (1-16:0, 2-18:1, 3-16:1) + 1-acylglycerophosphoethanolamine (18:0)  (endoplasmic reticulum membrane)
   Genes: LRO1
   Evidence: PMID 22345606

221. PE (1-18:0, 2-18:1) diacylglycerol (1-16:0, 2-18:1) acyltransferase, ER membrane, EC 2.3.1.158
   diglyceride (1-16:0, 2-18:1) + phosphatidylethanolamine (1-18:0, 2-18:1) ⇌ triglyceride (1-16:0, 2-18:1, 3-18:1) + 1-acylglycerophosphoethanolamine (18:0)  (endoplasmic reticulum membrane)
   Genes: LRO1
   Evidence: PMID 22345606

222. PE (1-18:0, 2-16:1) diacylglycerol (1-16:1, 2-18:1) acyltransferase, ER membrane, EC 2.3.1.158
   diglyceride (1-16:1, 2-18:1) + phosphatidylethanolamine (1-18:0, 2-16:1) ⇌ triglyceride (1-16:1, 2-18:1, 3-16:1) + 1-acylglycerophosphoethanolamine (18:0)  (endoplasmic reticulum membrane)
   Genes: LRO1
   Evidence: PMID 22345606

223. PE (1-18:0, 2-18:1) diacylglycerol (1-16:1, 2-18:1) acyltransferase, ER membrane, EC 2.3.1.158
   diglyceride (1-16:1, 2-18:1) + phosphatidylethanolamine (1-18:0, 2-18:1) ⇌ triglyceride (1-16:1, 2-18:1, 3-18:1) + 1-acylglycerophosphoethanolamine (18:0)  (endoplasmic reticulum membrane)
   Genes: LRO1
   Evidence: PMID 22345606

224. PE (1-18:0, 2-16:1) diacylglycerol (1-18:0, 2-18:1) acyltransferase, ER membrane, EC 2.3.1.158
   diglyceride (1-18:0, 2-18:1) + phosphatidylethanolamine (1-18:0, 2-16:1) ⇌ triglyceride (1-18:0, 2-18:1, 3-16:1) + 1-acylglycerophosphoethanolamine (18:0)  (endoplasmic reticulum membrane)
   Genes: LRO1
   Evidence: PMID 22345606

225. PE (1-18:0, 2-18:1) diacylglycerol (1-18:0, 2-18:1) acyltransferase, ER membrane, EC 2.3.1.158
   diglyceride (1-18:0, 2-18:1) + phosphatidylethanolamine (1-18:0, 2-18:1) ⇌ triglyceride (1-18:0, 2-18:1, 3-18:1) + 1-acylglycerophosphoethanolamine (18:0)  (endoplasmic reticulum membrane)
   Genes: LRO1
   Evidence: PMID 22345606

226. PE (1-18:0, 2-18:1) diacylglycerol (1-18:1, 2-18:1) acyltransferase, ER membrane, EC 2.3.1.158
   diglyceride (1-18:1, 2-18:1) + phosphatidylethanolamine (1-18:0, 2-18:1) ⇌ triglyceride (1-18:1, 2-18:1, 3-18:1) + 1-acylglycerophosphoethanolamine (18:0)  (endoplasmic reticulum membrane)
   Genes: LRO1
   Evidence: PMID 22345606

227. PE (1-18:1, 2-18:1) diacylglycerol (1-18:1, 2-18:1) acyltransferase, ER membrane, EC 2.3.1.158
   diglyceride (1-18:1, 2-18:1) + phosphatidylethanolamine (1-18:1, 2-18:1) ⇌ triglyceride (1-18:1, 2-18:1, 3-18:1) + 1-acylglycerophosphoethanolamine (18:1)  (endoplasmic reticulum membrane)
   Genes: LRO1
   Evidence: PMID 22345606

228. PE (1-18:1, 2-16:1) diacylglycerol (1-16:0, 2-16:1) acyltransferase, ER membrane, EC 2.3.1.158
   diglyceride (1-16:0, 2-16:1) + phosphatidylethanolamine (1-18:1, 2-16:1) ⇌ triglyceride (1-16:0, 2-16:1, 3-16:1) + 1-acylglycerophosphoethanolamine (18:1)  (endoplasmic reticulum membrane)
   Genes: LRO1
   Evidence: PMID 22345606

229. PE (1-18:1, 2-18:1) diacylglycerol (1-16:0, 2-16:1) acyltransferase, ER membrane, EC 2.3.1.158
   diglyceride (1-16:0, 2-16:1) + phosphatidylethanolamine (1-18:1, 2-18:1) ⇌ triglyceride (1-16:0, 2-16:1, 3-18:1) + 1-acylglycerophosphoethanolamine (18:1)  (endoplasmic reticulum membrane)
   Genes: LRO1
   Evidence: PMID 22345606

230. PE (1-18:1, 2-16:1) diacylglycerol (1-16:1, 2-16:1) acyltransferase, ER membrane, EC 2.3.1.158
   diglyceride (1-16:1, 2-16:1) + phosphatidylethanolamine (1-18:1, 2-16:1) ⇌ triglyceride (1-16:1, 2-16:1, 3-16:1) + 1-acylglycerophosphoethanolamine (18:1)  (endoplasmic reticulum membrane)
   Genes: LRO1
   Evidence: PMID 22345606

231. PE (1-18:1, 2-18:1) diacylglycerol (1-16:1, 2-16:1) acyltransferase, ER membrane, EC 2.3.1.158
   diglyceride (1-16:1, 2-16:1) + phosphatidylethanolamine (1-18:1, 2-18:1) ⇌ triglyceride (1-16:1, 2-16:1, 3-18:1) + 1-acylglycerophosphoethanolamine (18:1)  (endoplasmic reticulum membrane)
   Genes: LRO1
   Evidence: PMID 22345606

232. PE (1-18:1, 2-16:1) diacylglycerol (1-18:0, 2-16:1) acyltransferase, ER membrane, EC 2.3.1.158
   diglyceride (1-18:0, 2-16:1) + phosphatidylethanolamine (1-18:1, 2-16:1) ⇌ triglyceride (1-18:0, 2-16:1, 3-16:1) + 1-acylglycerophosphoethanolamine (18:1)  (endoplasmic reticulum membrane)
   Genes: LRO1
   Evidence: PMID 22345606

233. PE (1-18:1, 2-18:1) diacylglycerol (1-18:0, 2-16:1) acyltransferase, ER membrane, EC 2.3.1.158
   diglyceride (1-18:0, 2-16:1) + phosphatidylethanolamine (1-18:1, 2-18:1) ⇌ triglyceride (1-18:0, 2-16:1, 3-18:1) + 1-acylglycerophosphoethanolamine (18:1)  (endoplasmic reticulum membrane)
   Genes: LRO1
   Evidence: PMID 22345606

234. PE (1-18:1, 2-16:1) diacylglycerol (1-18:1, 2-16:1) acyltransferase, ER membrane, EC 2.3.1.158
   diglyceride (1-18:1, 2-16:1) + phosphatidylethanolamine (1-18:1, 2-16:1) ⇌ triglyceride (1-18:1, 2-16:1, 3-16:1) + 1-acylglycerophosphoethanolamine (18:1)  (endoplasmic reticulum membrane)
   Genes: LRO1
   Evidence: PMID 22345606

235. PE (1-18:1, 2-18:1) diacylglycerol (1-18:1, 2-16:1) acyltransferase, ER membrane, EC 2.3.1.158
   diglyceride (1-18:1, 2-16:1) + phosphatidylethanolamine (1-18:1, 2-18:1) ⇌ triglyceride (1-18:1, 2-16:1, 3-18:1) + 1-acylglycerophosphoethanolamine (18:1)  (endoplasmic reticulum membrane)
   Genes: LRO1
   Evidence: PMID 22345606

236. PE (1-18:1, 2-16:1) diacylglycerol (1-16:0, 2-18:1) acyltransferase, ER membrane, EC 2.3.1.158
   diglyceride (1-16:0, 2-18:1) + phosphatidylethanolamine (1-18:1, 2-16:1) ⇌ triglyceride (1-16:0, 2-18:1, 3-16:1) + 1-acylglycerophosphoethanolamine (18:1)  (endoplasmic reticulum membrane)
   Genes: LRO1
   Evidence: PMID 22345606

237. PE (1-18:1, 2-18:1) diacylglycerol (1-16:0, 2-18:1) acyltransferase, ER membrane, EC 2.3.1.158
   diglyceride (1-16:0, 2-18:1) + phosphatidylethanolamine (1-18:1, 2-18:1) ⇌ triglyceride (1-16:0, 2-18:1, 3-18:1) + 1-acylglycerophosphoethanolamine (18:1)  (endoplasmic reticulum membrane)
   Genes: LRO1
   Evidence: PMID 22345606

238. PE (1-18:1, 2-16:1) diacylglycerol (1-16:1, 2-18:1) acyltransferase, ER membrane, EC 2.3.1.158
   diglyceride (1-16:1, 2-18:1) + phosphatidylethanolamine (1-18:1, 2-16:1) ⇌ triglyceride (1-16:1, 2-18:1, 3-16:1) + 1-acylglycerophosphoethanolamine (18:1)  (endoplasmic reticulum membrane)
   Genes: LRO1
   Evidence: PMID 22345606

239. PE (1-18:1, 2-18:1) diacylglycerol (1-16:1, 2-18:1) acyltransferase, ER membrane, EC 2.3.1.158
   diglyceride (1-16:1, 2-18:1) + phosphatidylethanolamine (1-18:1, 2-18:1) ⇌ triglyceride (1-16:1, 2-18:1, 3-18:1) + 1-acylglycerophosphoethanolamine (18:1)  (endoplasmic reticulum membrane)
   Genes: LRO1
   Evidence: PMID 22345606

240. PE (1-18:1, 2-16:1) diacylglycerol (1-18:0, 2-18:1) acyltransferase, ER membrane, EC 2.3.1.158
   diglyceride (1-18:0, 2-18:1) + phosphatidylethanolamine (1-18:1, 2-16:1) ⇌ triglyceride (1-18:0, 2-18:1, 3-16:1) + 1-acylglycerophosphoethanolamine (18:1)  (endoplasmic reticulum membrane)
   Genes: LRO1
   Evidence: PMID 22345606

241. PE (1-18:1, 2-18:1) diacylglycerol (1-18:0, 2-18:1) acyltransferase, ER membrane, EC 2.3.1.158
   diglyceride (1-18:0, 2-18:1) + phosphatidylethanolamine (1-18:1, 2-18:1) ⇌ triglyceride (1-18:0, 2-18:1, 3-18:1) + 1-acylglycerophosphoethanolamine (18:1)  (endoplasmic reticulum membrane)
   Genes: LRO1
   Evidence: PMID 22345606

242. PE (1-18:1, 2-16:1) diacylglycerol (1-18:1, 2-18:1) acyltransferase, ER membrane, EC 2.3.1.158
   diglyceride (1-18:1, 2-18:1) + phosphatidylethanolamine (1-18:1, 2-16:1) ⇌ triglyceride (1-18:1, 2-18:1, 3-16:1) + 1-acylglycerophosphoethanolamine (18:1)  (endoplasmic reticulum membrane)
   Genes: LRO1
   Evidence: PMID 22345606

243. PC (1-16:0, 2-16:1) diacylglycerol (1-18:1, 2-18:1) acyltransferase, ER membrane, EC 2.3.1.158
   diglyceride (1-18:1, 2-18:1) + phosphatidylcholine (1-16:0, 2-16:1) ⇌ triglyceride (1-18:1, 2-18:1, 3-16:1) + 1-acylglycerophosphocholine (16:0)  (endoplasmic reticulum membrane)
   Genes: LRO1
   Evidence: PMID 22345606

244. PC (1-16:0, 2-16:1) diacylglycerol (1-16:0, 2-16:1) acyltransferase, ER membrane, EC 2.3.1.158
   diglyceride (1-16:0, 2-16:1) + phosphatidylcholine (1-16:0, 2-16:1) ⇌ triglyceride (1-16:0, 2-16:1, 3-16:1) + 1-acylglycerophosphocholine (16:0)  (endoplasmic reticulum membrane)
   Genes: LRO1
   Evidence: PMID 22345606

245. PC (1-16:0, 2-18:1) diacylglycerol (1-16:0, 2-16:1) acyltransferase, ER membrane, EC 2.3.1.158
   diglyceride (1-16:0, 2-16:1) + phosphatidylcholine (1-16:0, 2-18:1) ⇌ triglyceride (1-16:0, 2-16:1, 3-18:1) + 1-acylglycerophosphocholine (16:0)  (endoplasmic reticulum membrane)
   Genes: LRO1
   Evidence: PMID 22345606

246. PC (1-16:0, 2-16:1) diacylglycerol (1-16:1, 2-16:1) acyltransferase, ER membrane, EC 2.3.1.158
   diglyceride (1-16:1, 2-16:1) + phosphatidylcholine (1-16:0, 2-16:1) ⇌ triglyceride (1-16:1, 2-16:1, 3-16:1) + 1-acylglycerophosphocholine (16:0)  (endoplasmic reticulum membrane)
   Genes: LRO1
   Evidence: PMID 22345606

247. PC (1-16:0, 2-18:1) diacylglycerol (1-16:1, 2-16:1) acyltransferase, ER membrane, EC 2.3.1.158
   diglyceride (1-16:1, 2-16:1) + phosphatidylcholine (1-16:0, 2-18:1) ⇌ triglyceride (1-16:1, 2-16:1, 3-18:1) + 1-acylglycerophosphocholine (16:0)  (endoplasmic reticulum membrane)
   Genes: LRO1
   Evidence: PMID 22345606

248. PC (1-16:0, 2-16:1) diacylglycerol (1-18:0, 2-16:1) acyltransferase, ER membrane, EC 2.3.1.158
   diglyceride (1-18:0, 2-16:1) + phosphatidylcholine (1-16:0, 2-16:1) ⇌ triglyceride (1-18:0, 2-16:1, 3-16:1) + 1-acylglycerophosphocholine (16:0)  (endoplasmic reticulum membrane)
   Genes: LRO1
   Evidence: PMID 22345606

249. PC (1-16:0, 2-18:1) diacylglycerol (1-18:0, 2-16:1) acyltransferase, ER membrane, EC 2.3.1.158
   diglyceride (1-18:0, 2-16:1) + phosphatidylcholine (1-16:0, 2-18:1) ⇌ triglyceride (1-18:0, 2-16:1, 3-18:1) + 1-acylglycerophosphocholine (16:0)  (endoplasmic reticulum membrane)
   Genes: LRO1
   Evidence: PMID 22345606

250. PC (1-16:0, 2-16:1) diacylglycerol (1-18:1, 2-16:1) acyltransferase, ER membrane, EC 2.3.1.158
   diglyceride (1-18:1, 2-16:1) + phosphatidylcholine (1-16:0, 2-16:1) ⇌ triglyceride (1-18:1, 2-16:1, 3-16:1) + 1-acylglycerophosphocholine (16:0)  (endoplasmic reticulum membrane)
   Genes: LRO1
   Evidence: PMID 22345606

251. PC (1-16:0, 2-18:1) diacylglycerol (1-18:1, 2-16:1) acyltransferase, ER membrane, EC 2.3.1.158
   diglyceride (1-18:1, 2-16:1) + phosphatidylcholine (1-16:0, 2-18:1) ⇌ triglyceride (1-18:1, 2-16:1, 3-18:1) + 1-acylglycerophosphocholine (16:0)  (endoplasmic reticulum membrane)
   Genes: LRO1
   Evidence: PMID 22345606

252. PC (1-16:0, 2-16:1) diacylglycerol (1-16:0, 2-18:1) acyltransferase, ER membrane, EC 2.3.1.158
   diglyceride (1-16:0, 2-18:1) + phosphatidylcholine (1-16:0, 2-16:1) ⇌ triglyceride (1-16:0, 2-18:1, 3-16:1) + 1-acylglycerophosphocholine (16:0)  (endoplasmic reticulum membrane)
   Genes: LRO1
   Evidence: PMID 22345606

253. PC (1-16:0, 2-18:1) diacylglycerol (1-16:0, 2-18:1) acyltransferase, ER membrane, EC 2.3.1.158
   diglyceride (1-16:0, 2-18:1) + phosphatidylcholine (1-16:0, 2-18:1) ⇌ triglyceride (1-16:0, 2-18:1, 3-18:1) + 1-acylglycerophosphocholine (16:0)  (endoplasmic reticulum membrane)
   Genes: LRO1
   Evidence: PMID 22345606

254. PC (1-16:0, 2-16:1) diacylglycerol (1-16:1, 2-18:1) acyltransferase, ER membrane, EC 2.3.1.158
   diglyceride (1-16:1, 2-18:1) + phosphatidylcholine (1-16:0, 2-16:1) ⇌ triglyceride (1-16:1, 2-18:1, 3-16:1) + 1-acylglycerophosphocholine (16:0)  (endoplasmic reticulum membrane)
   Genes: LRO1
   Evidence: PMID 22345606

255. PC (1-16:0, 2-18:1) diacylglycerol (1-16:1, 2-18:1) acyltransferase, ER membrane, EC 2.3.1.158
   diglyceride (1-16:1, 2-18:1) + phosphatidylcholine (1-16:0, 2-18:1) ⇌ triglyceride (1-16:1, 2-18:1, 3-18:1) + 1-acylglycerophosphocholine (16:0)  (endoplasmic reticulum membrane)
   Genes: LRO1
   Evidence: PMID 22345606

256. PC (1-16:0, 2-16:1) diacylglycerol (1-18:0, 2-18:1) acyltransferase, ER membrane, EC 2.3.1.158
   diglyceride (1-18:0, 2-18:1) + phosphatidylcholine (1-16:0, 2-16:1) ⇌ triglyceride (1-18:0, 2-18:1, 3-16:1) + 1-acylglycerophosphocholine (16:0)  (endoplasmic reticulum membrane)
   Genes: LRO1
   Evidence: PMID 22345606

257. PC (1-16:0, 2-18:1) diacylglycerol (1-18:0, 2-18:1) acyltransferase, ER membrane, EC 2.3.1.158
   diglyceride (1-18:0, 2-18:1) + phosphatidylcholine (1-16:0, 2-18:1) ⇌ triglyceride (1-18:0, 2-18:1, 3-18:1) + 1-acylglycerophosphocholine (16:0)  (endoplasmic reticulum membrane)
   Genes: LRO1
   Evidence: PMID 22345606

258. PC (1-16:0, 2-18:1) diacylglycerol (1-18:1, 2-18:1) acyltransferase, ER membrane, EC 2.3.1.158
   diglyceride (1-18:1, 2-18:1) + phosphatidylcholine (1-16:0, 2-18:1) ⇌ triglyceride (1-18:1, 2-18:1, 3-18:1) + 1-acylglycerophosphocholine (16:0)  (endoplasmic reticulum membrane)
   Genes: LRO1
   Evidence: PMID 22345606

259. LPC phospholipase B (16:0), ER membrane, EC 3.1.1.5
   H2O + 1-acylglycerophosphocholine (16:0) → H+ + palmitate + sn-glycero-3-phosphocholine  (endoplasmic reticulum membrane)
   Genes: NTE1
   Evidence: PMID 22345606

260. PC (1-16:1, 2-18:1) diacylglycerol (1-18:1, 2-18:1) acyltransferase, ER membrane, EC 2.3.1.158
   diglyceride (1-18:1, 2-18:1) + phosphatidylcholine (1-16:1, 2-18:1) ⇌ triglyceride (1-18:1, 2-18:1, 3-18:1) + 1-acylglycerophosphocholine (16:1)  (endoplasmic reticulum membrane)
   Genes: LRO1
   Evidence: PMID 22345606

261. PC (1-16:1, 2-16:1) diacylglycerol (1-16:0, 2-16:1) acyltransferase, ER membrane, EC 2.3.1.158
   diglyceride (1-16:0, 2-16:1) + phosphatidylcholine (1-16:1, 2-16:1) ⇌ triglyceride (1-16:0, 2-16:1, 3-16:1) + 1-acylglycerophosphocholine (16:1)  (endoplasmic reticulum membrane)
   Genes: LRO1
   Evidence: PMID 22345606

262. PC (1-16:1, 2-18:1) diacylglycerol (1-16:0, 2-16:1) acyltransferase, ER membrane, EC 2.3.1.158
   diglyceride (1-16:0, 2-16:1) + phosphatidylcholine (1-16:1, 2-18:1) ⇌ triglyceride (1-16:0, 2-16:1, 3-18:1) + 1-acylglycerophosphocholine (16:1)  (endoplasmic reticulum membrane)
   Genes: LRO1
   Evidence: PMID 22345606

263. PC (1-16:1, 2-16:1) diacylglycerol (1-16:1, 2-16:1) acyltransferase, ER membrane, EC 2.3.1.158
   diglyceride (1-16:1, 2-16:1) + phosphatidylcholine (1-16:1, 2-16:1) ⇌ triglyceride (1-16:1, 2-16:1, 3-16:1) + 1-acylglycerophosphocholine (16:1)  (endoplasmic reticulum membrane)
   Genes: LRO1
   Evidence: PMID 22345606

264. PC (1-16:1, 2-18:1) diacylglycerol (1-16:1, 2-16:1) acyltransferase, ER membrane, EC 2.3.1.158
   diglyceride (1-16:1, 2-16:1) + phosphatidylcholine (1-16:1, 2-18:1) ⇌ triglyceride (1-16:1, 2-16:1, 3-18:1) + 1-acylglycerophosphocholine (16:1)  (endoplasmic reticulum membrane)
   Genes: LRO1
   Evidence: PMID 22345606

265. PC (1-16:1, 2-16:1) diacylglycerol (1-18:0, 2-16:1) acyltransferase, ER membrane, EC 2.3.1.158
   diglyceride (1-18:0, 2-16:1) + phosphatidylcholine (1-16:1, 2-16:1) ⇌ triglyceride (1-18:0, 2-16:1, 3-16:1) + 1-acylglycerophosphocholine (16:1)  (endoplasmic reticulum membrane)
   Genes: LRO1
   Evidence: PMID 22345606

266. PC (1-16:1, 2-18:1) diacylglycerol (1-18:0, 2-16:1) acyltransferase, ER membrane, EC 2.3.1.158
   diglyceride (1-18:0, 2-16:1) + phosphatidylcholine (1-16:1, 2-18:1) ⇌ triglyceride (1-18:0, 2-16:1, 3-18:1) + 1-acylglycerophosphocholine (16:1)  (endoplasmic reticulum membrane)
   Genes: LRO1
   Evidence: PMID 22345606

267. PC (1-16:1, 2-16:1) diacylglycerol (1-18:1, 2-16:1) acyltransferase, ER membrane, EC 2.3.1.158
   diglyceride (1-18:1, 2-16:1) + phosphatidylcholine (1-16:1, 2-16:1) ⇌ triglyceride (1-18:1, 2-16:1, 3-16:1) + 1-acylglycerophosphocholine (16:1)  (endoplasmic reticulum membrane)
   Genes: LRO1
   Evidence: PMID 22345606

268. PC (1-16:1, 2-18:1) diacylglycerol (1-18:1, 2-16:1) acyltransferase, ER membrane, EC 2.3.1.158
   diglyceride (1-18:1, 2-16:1) + phosphatidylcholine (1-16:1, 2-18:1) ⇌ triglyceride (1-18:1, 2-16:1, 3-18:1) + 1-acylglycerophosphocholine (16:1)  (endoplasmic reticulum membrane)
   Genes: LRO1
   Evidence: PMID 22345606

269. PC (1-16:1, 2-16:1) diacylglycerol (1-16:0, 2-18:1) acyltransferase, ER membrane, EC 2.3.1.158
   diglyceride (1-16:0, 2-18:1) + phosphatidylcholine (1-16:1, 2-16:1) ⇌ triglyceride (1-16:0, 2-18:1, 3-16:1) + 1-acylglycerophosphocholine (16:1)  (endoplasmic reticulum membrane)
   Genes: LRO1
   Evidence: PMID 22345606

270. PC (1-16:1, 2-18:1) diacylglycerol (1-16:0, 2-18:1) acyltransferase, ER membrane, EC 2.3.1.158
   diglyceride (1-16:0, 2-18:1) + phosphatidylcholine (1-16:1, 2-18:1) ⇌ triglyceride (1-16:0, 2-18:1, 3-18:1) + 1-acylglycerophosphocholine (16:1)  (endoplasmic reticulum membrane)
   Genes: LRO1
   Evidence: PMID 22345606

271. PC (1-16:1, 2-16:1) diacylglycerol (1-16:1, 2-18:1) acyltransferase, ER membrane, EC 2.3.1.158
   diglyceride (1-16:1, 2-18:1) + phosphatidylcholine (1-16:1, 2-16:1) ⇌ triglyceride (1-16:1, 2-18:1, 3-16:1) + 1-acylglycerophosphocholine (16:1)  (endoplasmic reticulum membrane)
   Genes: LRO1
   Evidence: PMID 22345606

272. PC (1-16:1, 2-18:1) diacylglycerol (1-16:1, 2-18:1) acyltransferase, ER membrane, EC 2.3.1.158
   diglyceride (1-16:1, 2-18:1) + phosphatidylcholine (1-16:1, 2-18:1) ⇌ triglyceride (1-16:1, 2-18:1, 3-18:1) + 1-acylglycerophosphocholine (16:1)  (endoplasmic reticulum membrane)
   Genes: LRO1
   Evidence: PMID 22345606

273. PC (1-16:1, 2-16:1) diacylglycerol (1-18:0, 2-18:1) acyltransferase, ER membrane, EC 2.3.1.158
   diglyceride (1-18:0, 2-18:1) + phosphatidylcholine (1-16:1, 2-16:1) ⇌ triglyceride (1-18:0, 2-18:1, 3-16:1) + 1-acylglycerophosphocholine (16:1)  (endoplasmic reticulum membrane)
   Genes: LRO1
   Evidence: PMID 22345606

274. PC (1-16:1, 2-18:1) diacylglycerol (1-18:0, 2-18:1) acyltransferase, ER membrane, EC 2.3.1.158
   diglyceride (1-18:0, 2-18:1) + phosphatidylcholine (1-16:1, 2-18:1) ⇌ triglyceride (1-18:0, 2-18:1, 3-18:1) + 1-acylglycerophosphocholine (16:1)  (endoplasmic reticulum membrane)
   Genes: LRO1
   Evidence: PMID 22345606

275. PC (1-16:1, 2-16:1) diacylglycerol (1-18:1, 2-18:1) acyltransferase, ER membrane, EC 2.3.1.158
   diglyceride (1-18:1, 2-18:1) + phosphatidylcholine (1-16:1, 2-16:1) ⇌ triglyceride (1-18:1, 2-18:1, 3-16:1) + 1-acylglycerophosphocholine (16:1)  (endoplasmic reticulum membrane)
   Genes: LRO1
   Evidence: PMID 22345606

276. LPC phospholipase B (16:1), ER membrane, EC 3.1.1.5
   H2O + 1-acylglycerophosphocholine (16:1) → H+ + palmitoleate + sn-glycero-3-phosphocholine  (endoplasmic reticulum membrane)
   Genes: NTE1
   Evidence: PMID 22345606

277. PC (1-18:0, 2-16:1) diacylglycerol (1-18:1, 2-18:1) acyltransferase, ER membrane, EC 2.3.1.158
   diglyceride (1-18:1, 2-18:1) + phosphatidylcholine (1-18:0, 2-16:1) ⇌ triglyceride (1-18:1, 2-18:1, 3-16:1) + 1-acylglycerophosphocholine (18:0)  (endoplasmic reticulum membrane)
   Genes: LRO1
   Evidence: PMID 22345606

278. PC (1-18:0, 2-16:1) diacylglycerol (1-16:0, 2-16:1) acyltransferase, ER membrane, EC 2.3.1.158
   diglyceride (1-16:0, 2-16:1) + phosphatidylcholine (1-18:0, 2-16:1) ⇌ triglyceride (1-16:0, 2-16:1, 3-16:1) + 1-acylglycerophosphocholine (18:0)  (endoplasmic reticulum membrane)
   Genes: LRO1
   Evidence: PMID 22345606

279. PC (1-18:0, 2-18:1) diacylglycerol (1-16:0, 2-16:1) acyltransferase, ER membrane, EC 2.3.1.158
   diglyceride (1-16:0, 2-16:1) + phosphatidylcholine (1-18:0, 2-18:1) ⇌ triglyceride (1-16:0, 2-16:1, 3-18:1) + 1-acylglycerophosphocholine (18:0)  (endoplasmic reticulum membrane)
   Genes: LRO1
   Evidence: PMID 22345606

280. PC (1-18:0, 2-16:1) diacylglycerol (1-16:1, 2-16:1) acyltransferase, ER membrane, EC 2.3.1.158
   diglyceride (1-16:1, 2-16:1) + phosphatidylcholine (1-18:0, 2-16:1) ⇌ triglyceride (1-16:1, 2-16:1, 3-16:1) + 1-acylglycerophosphocholine (18:0)  (endoplasmic reticulum membrane)
   Genes: LRO1
   Evidence: PMID 22345606

281. PC (1-18:0, 2-18:1) diacylglycerol (1-16:1, 2-16:1) acyltransferase, ER membrane, EC 2.3.1.158
   diglyceride (1-16:1, 2-16:1) + phosphatidylcholine (1-18:0, 2-18:1) ⇌ triglyceride (1-16:1, 2-16:1, 3-18:1) + 1-acylglycerophosphocholine (18:0)  (endoplasmic reticulum membrane)
   Genes: LRO1
   Evidence: PMID 22345606

282. PC (1-18:0, 2-16:1) diacylglycerol (1-18:0, 2-16:1) acyltransferase, ER membrane, EC 2.3.1.158
   diglyceride (1-18:0, 2-16:1) + phosphatidylcholine (1-18:0, 2-16:1) ⇌ triglyceride (1-18:0, 2-16:1, 3-16:1) + 1-acylglycerophosphocholine (18:0)  (endoplasmic reticulum membrane)
   Genes: LRO1
   Evidence: PMID 22345606

283. PC (1-18:0, 2-18:1) diacylglycerol (1-18:0, 2-16:1) acyltransferase, ER membrane, EC 2.3.1.158
   diglyceride (1-18:0, 2-16:1) + phosphatidylcholine (1-18:0, 2-18:1) ⇌ triglyceride (1-18:0, 2-16:1, 3-18:1) + 1-acylglycerophosphocholine (18:0)  (endoplasmic reticulum membrane)
   Genes: LRO1
   Evidence: PMID 22345606